A KEGG organism pathway
Organism: Bradyrhizobium lupini (Prokaryotes > Bacteria > Alphaproteobacteria > Bradyrhizobium)
Projected from a reference pathway through KEGG orthologs, so not all of it need apply to this organism.
Only part of this genome's gene assignments is listed here.

## Reactions
* 2-Hydroxy-5-carboxymethylmuconate semialdehyde => 5-Carboxymethyl-2-hydroxymuconate. 2-Hydroxy-5-carboxymethylmuconate semialdehyde + NAD+ + H2O <=> 5-Carboxymethyl-2-hydroxymuconate + NADH + H+ (R04418, EC 1.2.1.60). Catalysed by 5-carboxymethyl-2-hydroxymuconic-semialdehyde dehydrogenase: hpaE (AB3L03_06830).
* 2-Oxo-2,3-dihydrofuran-5-acetate => 3-Oxoadipate. 2-Oxo-2,3-dihydrofuran-5-acetate + H2O <=> 3-Oxoadipate (R02991, EC 3.1.1.24). Catalysed by 3-oxoadipate enol-lactonase: pcaD (AB3L03_31510).
* 3,4-Dihydroxybenzoate => 3-Carboxy-cis,cis-muconate. 3,4-Dihydroxybenzoate + Oxygen <=> 3-Carboxy-cis,cis-muconate (R01631, EC 1.13.11.3). Catalysed by protocatechuate 3,4-dioxygenase, alpha subunit: pcaG (AB3L03_10345), pcaG (AB3L03_16290).
* 4-Hydroxybenzoate => 3,4-Dihydroxybenzoate. 4-Hydroxybenzoate + Oxygen + NADPH + H+ <=> 3,4-Dihydroxybenzoate + NADP+ + H2O (R01298, EC 1.14.13.2). Catalysed by p-hydroxybenzoate 3-monooxygenase: pobA (AB3L03_10330), pobA (AB3L03_14095).
* 2-Chloromaleylacetate => 2-Maleylacetate. 2-Chloromaleylacetate + NADH <=> 2-Maleylacetate + NAD+ + Cl- (R05355, EC 1.3.1.32). Catalysed by maleylacetate reductase: AB3L03_05255, AB3L03_15935.
* 1-Hydroxymethylnaphthalene => 1-Naphthaldehyde. 1-Hydroxymethylnaphthalene + NAD+ <=> 1-Naphthaldehyde + NADH + H+ (R06917, EC 1.1.1.1). Catalysed by S-(hydroxymethyl)glutathione dehydrogenase / alcohol dehydrogenase: AB3L03_14425.
* (2-Naphthyl)methanol => 2-Naphthaldehyde. (2-Naphthyl)methanol + NAD+ <=> 2-Naphthaldehyde + NADH + H+ (R06927, EC 1.1.1.1). Catalysed by S-(hydroxymethyl)glutathione dehydrogenase / alcohol dehydrogenase: AB3L03_14425.
* 2-Bromomaleylacetate => 2-Maleylacetate. 2-Bromomaleylacetate + NADH + H+ <=> 2-Maleylacetate + NAD+ + Bromide (R07781, EC 1.3.1.32). Catalysed by maleylacetate reductase: AB3L03_05255, AB3L03_15935.

Name of this pathway: Degradation of aromatic compounds - Bradyrhizobium lupini
KEGG pathway blup01220
Class: Pathway map

Microorganisms are known to be capable of degrading diverse chemical substances including man-made chemicals in the environment that are mostly aromatic compounds. This diagram illustrates combination patterns of reaction modules for biodegradation of aromatic compounds, consisting of three main types of ring dihydroxylation modules, followed by meta- or ortho-cleavage modules, together with an optional preprocessing module for converting methyl group to carboxyl group on the aromatic ring.
